Biosynthesis of cofactors - Paenibacillus glycanilyticus DQ-1
KEGG pathway pgly01240
Organism: Paenibacillus glycanilyticus DQ-1
Derived from the reference map by orthology, which does not show that the pathway is active here.
Only part of this genome's gene assignments is listed here.
Class: Pathway map

[Heme biosynthesis, plants and bacteria, glutamate => heme (module M00121, partly present)]
1. L-Glutamate => L-Glutamyl-tRNA(Glu). tRNA(Glu) + L-Glutamate + ATP <=> L-Glutamyl-tRNA(Glu) + Diphosphate + AMP (R05578, EC 6.1.1.17, 6.1.1.24). Catalysed by glutamyl-tRNA synthetase: gluQRS (ACR9FF_16625); nondiscriminating glutamyl-tRNA synthetase: gltX (ACR9FF_27795).
2. L-Glutamyl-tRNA(Glu) => (S)-4-Amino-5-oxopentanoate. L-Glutamyl-tRNA(Glu) + NADPH + H+ <=> (S)-4-Amino-5-oxopentanoate + tRNA(Glu) + NADP+ (R04109, EC 1.2.1.70). Catalysed by glutamyl-tRNA reductase: hemA (ACR9FF_21720).
3. (S)-4-Amino-5-oxopentanoate => 5-Aminolevulinate. Reaction R02272.
4. 5-Aminolevulinate => Porphobilinogen. Reaction R00036.
5. Porphobilinogen => Hydroxymethylbilane. 4 Porphobilinogen + H2O <=> Hydroxymethylbilane + 4 Ammonia (R00084, EC 2.5.1.61). Catalysed by hydroxymethylbilane synthase: hemC (ACR9FF_21705).
6. Hydroxymethylbilane => Uroporphyrinogen III. Hydroxymethylbilane <=> Uroporphyrinogen III + H2O (R03165, EC 4.2.1.75). Catalysed by uroporphyrinogen III methyltransferase / synthase: cobA (ACR9FF_21700).
7. Uroporphyrinogen III => Coproporphyrinogen III. Uroporphyrinogen III <=> Coproporphyrinogen III + 4 CO2 (R03197, EC 4.1.1.37). Catalysed by uroporphyrinogen decarboxylase: hemE (ACR9FF_10315).
8. Coproporphyrinogen III => Protoporphyrinogen IX. Reaction R03220 or R06895.
9. Protoporphyrinogen IX => Protoporphyrin. Reaction R03222 or R09489 or R12605.
10. Protoporphyrin => Heme. Reaction R00310.

[NAD biosynthesis, aspartate => quinolinate => NAD (module M00115, partly present)]
1. L-Aspartate => Iminoaspartate. Reaction R00481 or R07410 or R07407.
2. Iminoaspartate => Quinolinate. Quinolinate + 2 H2O + Orthophosphate <=> Iminoaspartate + Glycerone phosphate (R04292, EC 2.5.1.72). Catalysed by quinolinate synthase: nadA (ACR9FF_00355).
3. Quinolinate => Nicotinate D-ribonucleotide. Reaction R03348.
4. Nicotinate D-ribonucleotide => Deamino-NAD+. ATP + Nicotinate D-ribonucleotide <=> Diphosphate + Deamino-NAD+ (R03005, EC 2.7.7.18). Catalysed by nicotinate-nucleotide adenylyltransferase: nadD (ACR9FF_19770), nadD (ACR9FF_26730).
5. Deamino-NAD+ => NAD+. ATP + Deamino-NAD+ + Ammonia <=> AMP + Diphosphate + NAD+ (R00189, EC 6.3.1.5). Catalysed by NAD+ synthase: nadE (ACR9FF_24890), nadE (ACR9FF_26725).

[Further reactions]
  Uroporphyrinogen III => Precorrin 2. 2 S-Adenosyl-L-methionine + Uroporphyrinogen III <=> 2 S-Adenosyl-L-homocysteine + Precorrin 2 (R03194, EC 2.1.1.107). Catalysed by uroporphyrinogen III methyltransferase / synthase: cobA.
  GTP => 2,5-Diamino-6-(5-phospho-D-ribosylamino)pyrimidin-4(3H)-one. GTP + 4 H2O <=> Formate + 2,5-Diamino-6-(5-phospho-D-ribosylamino)pyrimidin-4(3H)-one + 2 Orthophosphate (R00425, EC 3.5.4.25). Catalysed by 3,4-dihydroxy 2-butanone 4-phosphate synthase / GTP cyclohydrolase II: ribB (ACR9FF_11550).
  D-Ribulose 5-phosphate => L-3,4-Dihydroxybutan-2-one 4-phosphate. D-Ribulose 5-phosphate <=> L-3,4-Dihydroxybutan-2-one 4-phosphate + Formate (R07281, EC 4.1.99.12). Catalysed by 3,4-dihydroxy 2-butanone 4-phosphate synthase / GTP cyclohydrolase II: ribB.
  6,7-Dimethyl-8-(D-ribityl)lumazine => Riboflavin. 2 6,7-Dimethyl-8-(D-ribityl)lumazine <=> Riboflavin + 5-Amino-6-(1-D-ribitylamino)uracil (R00066, EC 2.5.1.9). Catalysed by riboflavin synthase: ribE (ACR9FF_11545).
  Thiamin monophosphate => Thiamin diphosphate. ATP + Thiamin monophosphate <=> ADP + Thiamin diphosphate (R00617, EC 2.7.4.16). Catalysed by thiamine-monophosphate kinase: thiL (ACR9FF_05265).
  7,8-Dihydroneopterin => 6-(Hydroxymethyl)-7,8-dihydropterin. 7,8-Dihydroneopterin <=> Glycolaldehyde + 6-(Hydroxymethyl)-7,8-dihydropterin (R03504, EC 4.1.2.25). Catalysed by 7,8-dihydroneopterin aldolase/epimerase/oxygenase: folB (ACR9FF_00410).
  6-(Hydroxymethyl)-7,8-dihydropterin => Dihydropteroate. 6-(Hydroxymethyl)-7,8-dihydropterin + 4-Aminobenzoate <=> Dihydropteroate + H2O (R03066, EC 2.5.1.15). Catalysed by dihydropteroate synthase: folP (ACR9FF_00405).
  6-Hydroxymethyl-7,8-dihydropterin diphosphate => Dihydropteroate. 6-Hydroxymethyl-7,8-dihydropterin diphosphate + 4-Aminobenzoate <=> Diphosphate + Dihydropteroate (R03067, EC 2.5.1.15). Catalysed by dihydropteroate synthase: folP.
  D-Glucose 1-phosphate => UDP-glucose. UTP + D-Glucose 1-phosphate <=> Diphosphate + UDP-glucose (R00289, EC 2.7.7.9). Catalysed by UTP--glucose-1-phosphate uridylyltransferase: galU (ACR9FF_02120).
  Pantetheine 4'-phosphate => Dephospho-CoA. ATP + Pantetheine 4'-phosphate <=> Diphosphate + Dephospho-CoA (R03035, EC 2.7.7.3). Catalysed by pantetheine-phosphate adenylyltransferase: coaD (ACR9FF_17390).
  Orotate + 5-Phospho-alpha-D-ribose 1-diphosphate => Orotidine 5'-phosphate. Orotidine 5'-phosphate + Diphosphate <=> Orotate + 5-Phospho-alpha-D-ribose 1-diphosphate (R01870, EC 2.4.2.10). Catalysed by orotate phosphoribosyltransferase: pyrE (ACR9FF_12430), pyrE (ACR9FF_18980).
  Futalosine => Dehypoxanthine futalosine. Futalosine + H2O <=> Dehypoxanthine futalosine + Hypoxanthine (R08587, EC 3.2.2.26). Catalysed by futalosine hydrolase: ACR9FF_02020.
  Dehypoxanthine futalosine => Cyclic dehypoxanthine futalosine. Dehypoxanthine futalosine + S-Adenosyl-L-methionine <=> Cyclic dehypoxanthine futalosine + 5'-Deoxyadenosine + L-Methionine (R08588, EC 1.21.98.1). Catalysed by cyclic dehypoxanthinyl futalosine synthase: mqnC (ACR9FF_23380).
  L-Aspartate => beta-Alanine. L-Aspartate <=> beta-Alanine + CO2 (R00489, EC 4.1.1.11). Catalysed by aspartate 1-decarboxylase: panD (ACR9FF_12035).
  GTP => (8S)-3',8-Cyclo-7,8-dihydroguanosine 5'-triphosphate. GTP + S-Adenosyl-L-methionine + Reduced acceptor <=> (8S)-3',8-Cyclo-7,8-dihydroguanosine 5'-triphosphate + 5'-Deoxyadenosine + L-Methionine + Acceptor (R09394, EC 4.1.99.22). Catalysed by GTP 3',8-cyclase: moaA (ACR9FF_22555).
  D-Ribose 5-phosphate + D-Glyceraldehyde 3-phosphate + L-Glutamine => Pyridoxal phosphate. D-Ribose 5-phosphate + D-Glyceraldehyde 3-phosphate + L-Glutamine <=> Pyridoxal phosphate + L-Glutamate + 3 H2O + Orthophosphate (R10089, EC 4.3.3.6). Catalysed by pyridoxal 5'-phosphate synthase pdxS subunit: pdxS (ACR9FF_00495).
  Heme => Heme O. Heme + H2O + trans,trans-Farnesyl diphosphate <=> Heme O + Diphosphate (R07411, EC 2.5.1.141). Catalysed by heme o synthase: cyoE (ACR9FF_23785).
  UDP-glucuronate <=> UDP-D-galacturonate (R01385, EC 5.1.3.6). Catalysed by UDP-glucuronate 4-epimerase: ACR9FF_26630.
  Thiamine => 5-(2-Hydroxyethyl)-4-methylthiazole + 4-Amino-5-hydroxymethyl-2-methylpyrimidine. Thiamine + H2O <=> 4-Amino-5-hydroxymethyl-2-methylpyrimidine + 5-(2-Hydroxyethyl)-4-methylthiazole + H+ (R02133, EC 3.5.99.2). Catalysed by thiaminase (transcriptional activator TenA): tenA (ACR9FF_26210).
  Enzyme N6-(dihydrolipoyl)lysine <=> Enzyme N6-(lipoyl)lysine. Enzyme N6-(dihydrolipoyl)lysine + NAD+ <=> Enzyme N6-(lipoyl)lysine + NADH + H+ (R07618, EC 1.8.1.4). Catalysed by dihydrolipoyl dehydrogenase: lpdA (ACR9FF_06050), lpdA (ACR9FF_11400), lpdA (ACR9FF_13125).
  L-Methionine => S-Adenosyl-L-methionine. Orthophosphate + Diphosphate + S-Adenosyl-L-methionine <=> ATP + L-Methionine + H2O (R00177, EC 2.5.1.6). Catalysed by S-adenosylmethionine synthetase: metK (ACR9FF_28135).

[Other genes on the map]
  folK (ACR9FF_00415): 2-amino-4-hydroxy-6-hydroxymethyldihydropteridine diphosphokinase [K00950; EC 2.7.6.3]
